One subsystem of Path2Models BMID000000141685, a genome-scale metabolic model of Vibrio furnissii (strain DSM 14383 / NCTC 11218): 1 reaction.
The model assigns no subsystems; reactions are grouped by the KEGG pathway of their KEGG reaction, so a group may be only a fragment of its pathway. Arrows are two-way because the pipeline did not curate directions.

- H(+) + (2E,6E)-farnesal + NADPH ⇌ (2E,6E)-farnesol + NADP(+) in the intracellular. 2-trans,6-trans-farnesol:NADP+ 1-oxidoreductase (EC 1.1.1.216), no gene assigned. KEGG R03264.

Subsystem: Sesquiterpenoid and triterpenoid biosynthesis